One subsystem of Gut microbiome atlas model msp_0956, a genome-scale metabolic model of Fusobacterium sp. clos 1 1 (metagenomic species pangenome msp_0956): 10 reactions.
The model file names no subsystems; reactions are grouped by the subsystem or pathway that their identifiers have in BiGG, VMH, KEGG or MetaCyc, so a group may be only a fragment of its pathway.

1. GTP 7,8-8,9-dihydrolase (pyrophosphate-forming), EC 3.5.4.25
   3 H2O + GTP -> PPi + Formate + H+ + 2,5-Diamino-6-(5'-phosphoribosylamino)-4-pyrimidineone  (cytosol)

2. 2,5-Diamino-6-hydroxy-4-(5-phosphoribosylamino)-pyrimidine, EC 3.5.4.26
   H2O + H+ + 2,5-Diamino-6-(5'-phosphoribosylamino)-4-pyrimidineone -> NH3 + 5-Amino-6--5-phosphoribosylaminouracil  (cytosol)

3. 5-amino-6-(5-phosphoribitylamino)uracil:NADP+ 1'-oxidoreductase, EC 1.1.1.193
   NADPH + H+ + 5-Amino-6--5-phosphoribosylaminouracil -> NADP + 5-Amino-6--5-phosphoribitylaminouracil  (cytosol)

4. pyrimidine phosphatase, EC 3.1.3.-
   H2O + 5-Amino-6--5-phosphoribitylaminouracil -> Phosphate + H+ + 4--1-D-Ribitylamino-5-aminouracil  (cytosol)

5. 6,7-Dimethyl-8-(1-D-ribityl)lumazine:6,7-dimethyl-8-(1-D-ribityl), EC 2.5.1.9
   4--1-D-Ribitylamino-5-aminouracil + 3-4-dihydroxy-2-butanone4-phosphate <-> 2 H2O + Phosphate + H+ + 6-7-Dimethyl-8--1-D-ribityllumazine  (cytosol)

6. 6,7-Dimethyl-8-(1-D-ribityl)lumazine:6,7-dimethyl-8-(1-D-ribityl), EC 2.5.1.9
   2 6-7-Dimethyl-8--1-D-ribityllumazine -> Riboflavin + 4--1-D-Ribitylamino-5-aminouracil  (cytosol)

7. ATP:riboflavin 5'-phosphotransferase, EC 2.7.1.26
   ATP + Riboflavin -> ADP + FMN  (cytosol)

8. ATP:FMN adenylyltransferase, EC 2.7.7.2
   ATP + FMN -> PPi + FAD  (cytosol)

9. Riboflavin-5-phosphate phosphohydrolase (acid optimum), EC 3.1.3.2
   H2O + FMN -> Phosphate + H+ + Riboflavin  (cytosol)

10. 3,4-Dihydroxy-2-butanone 4-phosphate synthase, EC 4.1.99.12
   D-Ribulose5-phosphate -> Formate + H+ + 3-4-dihydroxy-2-butanone4-phosphate  (cytosol)

Subsystem: Riboflavin metabolism